A KEGG organism pathway
Organism: Brugia malayi (filaria) (Eukaryotes > Animals > other Ecdysozoa > Nematodes)
Derived from the reference map by orthology, which does not show that the pathway is active here.
Only part of this genome's gene assignments is listed here.

[Reaction sequence 1]
1. D-Fructose 6-phosphate => D-Glucosamine 6-phosphate. L-Glutamine + D-Fructose 6-phosphate <=> L-Glutamate + D-Glucosamine 6-phosphate (R00768, EC 2.6.1.16). Catalysed by glutamine---fructose-6-phosphate transaminase (isomerizing): Bm13825 (BM_BM13825).
2. D-Glucosamine 6-phosphate => N-Acetyl-D-glucosamine 6-phosphate. Acetyl-CoA + D-Glucosamine 6-phosphate <=> CoA + N-Acetyl-D-glucosamine 6-phosphate (R02058, EC 2.3.1.4). Catalysed by glucosamine-phosphate N-acetyltransferase: Bm1682 (BM_BM1682).
3. N-Acetyl-D-glucosamine 6-phosphate <=> N-Acetyl-alpha-D-glucosamine 1-phosphate (R08193, EC 5.4.2.3). Catalysed by phosphoacetylglucosamine mutase: Bm13954 (BM_BM13954).
4. N-Acetyl-alpha-D-glucosamine 1-phosphate => UDP-N-acetyl-alpha-D-glucosamine. UTP + N-Acetyl-alpha-D-glucosamine 1-phosphate <=> Diphosphate + UDP-N-acetyl-alpha-D-glucosamine (R00416, EC 2.7.7.23). Catalysed by UDP-N-acetylglucosamine/UDP-N-acetylgalactosamine diphosphorylase: Bm2622 (BM_BM2622).

[Reaction sequence 2]
1. alpha-D-Glucose => alpha-D-Glucose 6-phosphate. ATP + alpha-D-Glucose <=> ADP + alpha-D-Glucose 6-phosphate (R01786, EC 2.7.1.1). Catalysed by hexokinase: Bma-hxk-1.3 (BM_BM10227), Bma-hxk-1.1 (BM_BM12811).
2. alpha-D-Glucose 6-phosphate => D-Glucose 1-phosphate. D-Glucose 1-phosphate <=> alpha-D-Glucose 6-phosphate (R00959, EC 5.4.2.2). Catalysed by phosphoglucomutase: Bm13746 (BM_BM13746); phosphoglucomutase / phosphopentomutase: Bm6539 (BM_BM6539).
3. D-Glucose 1-phosphate => UDP-glucose. UTP + D-Glucose 1-phosphate <=> Diphosphate + UDP-glucose (R00289, EC 2.7.7.9). Catalysed by UTP--glucose-1-phosphate uridylyltransferase: Bm13963 (BM_BM13963), Bm9531 (BM_BM9531).

[Reaction sequence 3]
1. GDP-mannose => GDP-4-dehydro-6-deoxy-D-mannose. GDP-mannose <=> GDP-4-dehydro-6-deoxy-D-mannose + H2O (R00888, EC 4.2.1.47). Catalysed by GDPmannose 4,6-dehydratase: Bm2907 (BM_BM2907).
2. GDP-4-dehydro-6-deoxy-D-mannose => GDP-L-fucose. GDP-L-fucose + NADP+ <=> GDP-4-dehydro-6-deoxy-D-mannose + NADPH + H+ (R05692, EC 1.1.1.271). Catalysed by GDP-L-fucose synthase: Bma-ger-1 (BM_BM5169).

[Reaction sequence 4 (genes listed for only part of it)]
1. D-Fructose 6-phosphate <=> D-Mannose 6-phosphate. D-Mannose 6-phosphate <=> D-Fructose 6-phosphate (R00772, EC 5.3.1.8). Catalysed by mannose-6-phosphate isomerase: Bm13978 (BM_BM13978), Bm1963 (BM_BM1963).
2. D-Mannose 6-phosphate => D-Mannose 1-phosphate. Reaction R01818.
3. D-Mannose 1-phosphate => GDP-mannose. GTP + D-Mannose 1-phosphate <=> Diphosphate + GDP-mannose (R00885, EC 2.7.7.13). Catalysed by mannose-1-phosphate guanylyltransferase: Bm13831 (BM_BM13831), Bm6614 (BM_BM6614).
4. GDP-mannose => GDP-4-dehydro-6-deoxy-D-mannose. Reaction R00888 (Bm2907), as in step 1 of reaction sequence 3.
5. GDP-4-dehydro-6-deoxy-D-mannose => GDP-4-amino-4,6-dideoxy-alpha-D-mannose. Reaction R10460.

[Reaction sequence 5 (genes listed for only part of it)]
1. UDP-glucose => UDP-glucuronate. UDP-glucose + H2O + 2 NAD+ <=> UDP-glucuronate + 2 NADH + 2 H+ (R00286, EC 1.1.1.22). Catalysed by UDPglucose 6-dehydrogenase: Bma-sqv-4 (BM_BM3695).
2. UDP-glucuronate => UDP-D-xylose. UDP-glucuronate <=> UDP-D-xylose + CO2 (R01384, EC 4.1.1.35). Catalysed by UDP-glucuronate decarboxylase: Bm18577 (BM_BM18577).
3. UDP-D-xylose <=> UDP-L-arabinose. Reaction R01473.

[Further reactions]
* N-Acetyl-alpha-D-galactosamine 1-phosphate => UDP-N-acetyl-D-galactosamine. UTP + N-Acetyl-alpha-D-galactosamine 1-phosphate <=> Diphosphate + UDP-N-acetyl-D-galactosamine (R10183, EC 2.7.7.83). Catalysed by UDP-N-acetylglucosamine/UDP-N-acetylgalactosamine diphosphorylase: Bm2622.
* dTDP-4-oxo-6-deoxy-D-glucose <=> dTDP-4-dehydro-beta-L-rhamnose (R06514, EC 5.1.3.13). Catalysed by dTDP-4-dehydrorhamnose 3,5-epimerase: Bm2207 (BM_BM2207).
* UDP-glucose => UDP-4-dehydro-6-deoxy-D-glucose. UDP-glucose <=> UDP-4-dehydro-6-deoxy-D-glucose + H2O (R00293, EC 4.2.1.76). Catalysed by UDP-glucose 4,6-dehydratase: Bm1876 (BM_BM1876).
* N-Acetyl-D-glucosamine => N-Acetyl-D-glucosamine 6-phosphate. ATP + N-Acetyl-D-glucosamine <=> ADP + N-Acetyl-D-glucosamine 6-phosphate (R01201, EC 2.7.1.59). Catalysed by N-acetylglucosamine kinase: Bm6204 (BM_BM6204).
* D-Mannose => D-Mannose 6-phosphate. ATP + D-Mannose <=> ADP + D-Mannose 6-phosphate (R01326, EC 2.7.1.1). Catalysed by hexokinase: Bma-hxk-1.3, Bma-hxk-1.1.
* UDP-glucose <=> UDP-alpha-D-galactose (R00291, EC 5.1.3.2). Catalysed by UDP-glucose 4-epimerase: Bma-gale-1 (BM_BM2807).
* D-Fructose => D-Fructose 6-phosphate. ATP + D-Fructose <=> ADP + D-Fructose 6-phosphate (R00760, EC 2.7.1.1). Catalysed by hexokinase: Bma-hxk-1.3, Bma-hxk-1.1.
* D-Glucosamine => D-Glucosamine 6-phosphate. ATP + D-Glucosamine <=> ADP + D-Glucosamine 6-phosphate (R01961, EC 2.7.1.1). Catalysed by hexokinase: Bma-hxk-1.3, Bma-hxk-1.1.
* N-Acetyl-D-galactosamine => N-Acetyl-alpha-D-galactosamine 1-phosphate. N-Acetyl-D-galactosamine + ATP <=> N-Acetyl-alpha-D-galactosamine 1-phosphate + ADP (R08967, EC 2.7.1.157). Catalysed by N-acetylgalactosamine kinase: Bm12010 (BM_BM12010).

This pathway is Biosynthesis of nucleotide sugars - Brugia malayi (filaria).
KEGG pathway bmy01250
Class: Pathway map

[Modules complete in this genome]
* UDP-Glc biosynthesis, Glc => UDP-Glc (M00549)
* UDP-GlcNAc biosynthesis, eukaryotes, Fru-6P => UDP-GlcNAc (M00892)
* GDP-L-Fuc biosynthesis, GDP-Man => GDP-L-Fuc (M01016)
* UDP-GlcNAc biosynthesis, GlcNAc => UDP-GlcNAc (M01003)
